NAD metabolism in Bifidobacterium breve MCC 1114
Subsystem of AGORA2 Bifidobacterium breve MCC 1114, a genome-scale metabolic model of Bifidobacterium breve MCC 1114, version 2.01. It holds 16 reactions and 12 genes.

1. L-aspartate oxidase (ASPO1), EC 1.4.3.16
   L-aspartate + H2O + O2 => Hydrogen peroxide + Ammonium + Oxaloacetate  (cytosol)
   Genes: BBM1114_RS01680

2. L-aspartate oxidase (ASPO5), EC 1.4.3.16
   L-aspartate + Fumarate => H+ + Iminoaspartate + Succinate  (cytosol)

3. quinolinate synthase (QULNS), EC 4.1.99.-
   Dihydroxyacetone phosphate + Iminoaspartate => 2 H2O + phosphate + quinolinate(2-)  (cytosol)
   Genes: BBM1114_RS01685

4. Nicotinate-Nucleotide Diphosphorylase (Carboxylating) (NNDPR), EC 2.4.2.19
   2 H+ + 5-Phospho-alpha-D-ribose 1-diphosphate + quinolinate(2-) => CO2 + Nicotinate D-ribonucleotide + Diphosphate  (cytosol)
   Genes: BBM1114_RS01675

5. Nicotinate-Nucleotide Adenylyltransferase (NNATr), EC 2.7.7.1, 2.7.7.18
   ATP + H+ + Nicotinate D-ribonucleotide => Deamino-NAD+ + Diphosphate  (cytosol)
   Genes: BBM1114_RS02110

6. NAD synthase (nh3) (NADS1), EC 6.3.1.5, 6.3.5.1
   ATP + Deamino-NAD+ + Ammonium => AMP + H+ + NAD+ + Diphosphate  (cytosol)
   Genes: BBM1114_RS00270

7. NAD Synthase (Glutamine-Hydrolysing) (NADS2), EC 6.3.5.1
   ATP + Deamino-NAD+ + L-glutamine + H2O => AMP + L-glutamate + H+ + NAD+ + Diphosphate  (cytosol)
   Genes: BBM1114_RS00270

8. Nicotinate-nucleotide dimethylbenzimidazole phosphoribosyltransferase (NNDMBRT), EC 2.4.2.21
   5,6-Dimethylbenzimidazole + Nicotinate D-ribonucleotide => N1-(5-Phospho-alpha-D-ribosyl)-5,6-dimethylbenzimidazole + H+ + Nicotinate  (cytosol)

9. NAPRTase (NAPRT), EC 2.4.2.11
   H+ + Nicotinate + 5-Phospho-alpha-D-ribose 1-diphosphate => Nicotinate D-ribonucleotide + Diphosphate  (cytosol)
   Genes: BBM1114_RS06935

10. Nicotinate D-Ribonucleotide Phosphohydrolase (NT5C), EC 3.1.3.-, 3.1.3.5
   H2O + Nicotinate D-ribonucleotide => Nicotinate D-ribonucleoside + phosphate  (cytosol)
   Genes: BBM1114_RS06220

11. L-aspartate oxidase (ASPO6), EC 1.4.3.16
   L-aspartate + O2 => Hydrogen peroxide + H+ + Iminoaspartate  (cytosol)
   Genes: BBM1114_RS01680

12. NAD Kinase (NADK), EC 2.7.1.23
   ATP + NAD+ => ADP + H+ + NADP+  (cytosol)
   Genes: BBM1114_RS02170

13. NAD kinase (dTTP) (NADK2), EC 2.7.1.23
   dTTP + NAD+ => dTDP + H+ + NADP+  (cytosol)
   Genes: BBM1114_RS02170

14. nicotinamidase (NNAM), EC 3.5.1.19
   H2O + Nicotinamide => Nicotinate + Ammonium  (cytosol)
   Genes: BBM1114_RS00720

15. NAD(P) transhydrogenase (B-specific) (THD1), EC 1.6.1.1
   NAD+ + NADPH <=> NADH + NADP+  (cytosol)
   Genes: (BBM1114_RS07270 or BBM1114_RS07275) or BBM1114_RS07265

16. NAD(P) transhydrogenase (THD2), EC 1.6.1.1
   2 H+ [extracellular space] + NADH [cytosol] + NADP+ [cytosol] => 2 H+ [cytosol] + NAD+ [cytosol] + NADPH [cytosol]
   Genes: (BBM1114_RS07275 or BBM1114_RS07270) and BBM1114_RS07265